Alanine and Aspartate Metabolism in an organism or community that the file does not name
Subsystem of SRR9219936.asm1 (Gibbons-Lab/2021_microbiome_course_data), a genome-scale metabolic model of an organism or community that the file does not name. It holds 10 reactions and 20 genes.
The model file names no subsystems; reactions are grouped by the subsystem or pathway that their identifiers have in BiGG, VMH, KEGG or MetaCyc, so a group may be only a fragment of its pathway.

1. Alanine racemase (ALAR), EC 5.1.1.1
   L-Alanine <-> D-Alanine  (cytosol)
   Genes: k141_1637_46 or k141_542_26 or k141_936_100

2. D-Amino acid dehydrogenase (DAAD), EC 1.4.99.1
   D-Alanine + FAD + H2O -> FADH2 + Ammonium + Pyruvate  (cytosol)
   Genes: k141_542_25

3. L-alanine transaminase (ALATA_L), EC 2.6.1.2
   2-Oxoglutarate + L-Alanine <-> L-Glutamate + Pyruvate  (cytosol)
   Genes: k141_1213_20 or k141_1488_14 or k141_1488_86

4. Aspartate transaminase (ASPTA), EC 2.6.1.1
   2-Oxoglutarate + L-Aspartate <-> L-Glutamate + Oxaloacetate  (cytosol)
   Genes: k141_1038_45 or k141_1213_20 or k141_1488_14 or k141_1488_86 or k141_1637_47 or k141_1834_8 or k141_308_53 or k141_76_1

5. L-asparaginase (ASNNpp), EC 3.5.1.1, 3.5.1.38, 3.5.5.4
   L-Asparagine + H2O -> L-Aspartate + Ammonium  (periplasm)
   Genes: k141_1188_11 or k141_1625_30

6. L-asparaginase (ASNN), EC 3.5.1.1, 3.5.1.38, 3.5.5.4
   L-Asparagine + H2O -> L-Aspartate + Ammonium  (cytosol)
   Genes: k141_1108_33 or k141_1188_11 or k141_1625_30 or k141_374_47

7. Asparagine synthase (glutamine-hydrolysing) (ASNS1), EC 6.3.5.4
   L-Aspartate + ATP + L-Glutamine + H2O -> AMP + L-Asparagine + L-Glutamate + H+ + Diphosphate  (cytosol)
   Genes: k141_1213_83 or k141_374_47

8. Asparagine synthetase (ASNS2), EC 6.3.1.1, 6.3.5.4
   L-Aspartate + ATP + Ammonium -> AMP + L-Asparagine + H+ + Diphosphate  (cytosol)
   Genes: k141_1188_11 or k141_1213_83 or k141_219_29

9. L-aspartate oxidase (ASPO1), EC 1.4.3.16, 1.4.3.2
   L-Aspartate + H2O + O2 -> Hydrogen peroxide + Ammonium + Oxaloacetate  (cytosol)
   Genes: k141_1561_26

10. L-aspartase (ASPT), EC 4.3.1.1
   L-Aspartate -> Fumarate + Ammonium  (cytosol)
   Genes: k141_781_134